# Nitrogen cycle - Pseudomonas azotoformans
KEGG pathway pazo01310
Organism: Pseudomonas azotoformans (Prokaryotes > Bacteria > other Gammaproteobacteria > Pseudomonas)
Genes are placed on KEGG's reference pathway by orthology. The organism may not use every step.
Class: Pathway map

## Reactions
- Nitrite => Ammonia. Ammonia + 3 NAD+ + 2 H2O <=> Nitrite + 3 NADH + 3 H+ (R00787, EC 1.7.1.15). Catalysed by nitrite reductase (NADH) large subunit: AYR47_23605; nitrite reductase (NADH) small subunit: AYR47_23600.
